One subsystem of MODEL1603150001 (MetabolicXploration/MetXNetHub.jl), a genome-scale metabolic model of an organism or community that the file does not name: 11 reactions and 19 genes.

1. Diacylglycerol phosphate kinase (homo sapiens)
   ATP(4-) + diglyceride ⇌ ADP(3-) + H+ + phosphatidate(2-)  (cytoplasm)
   Genes: (((((((g2849 or g2850) or g2851) or g2852) or g2853) or g2854) or g2855) or g2856) or g2857

2. RE3301
   phosphatidyl-L-serine(1-) + H2O ⇌ H+ + L-serine + phosphatidate(2-)  (cytoplasm)
   Genes: g9068

3. phosphatidate cytidylyltransferase
   H+ + phosphatidate(2-) + CTP(4-) → diphosphate(3-) + CDP-diacylglycerol(2-)  (cytoplasm)
   Genes: g1800 or g1801
   Note: ER membrane - but on cytosolic surface NJ

4. cardiolipin synthase (homo sapiens)
   H+ + CDP-diacylglycerol(2-) + phosphatidylglycerol(1-) → CMP(2-) + cardiolipin  (cytoplasm)
   Genes: g16148

5. phosphatidylinositol synthase (Homo sapiens)
   myo-inositol + CDP-diacylglycerol(2-) ⇌ CMP(2-) + H+ + 1-phosphatidyl-1D-myo-inositol(1-)  (cytoplasm)
   Genes: g1769
   Note: NJ - reversibility of enzyme found in lit by NCD

6. phosphatidyl-CMP: glycerophosphate phosphatidyltransferase
   2 H+ + sn-glycerol 3-phosphate(2-) + CDP-diacylglycerol(2-) → CMP(2-) + phosphatidylglycerol phosphate  (cytoplasm)
   Genes: g30029

7. Phosphatidylglycerol phosphate phosphatase (homo sapiens)
   H2O + phosphatidylglycerol phosphate → 3 H+ + phosphate + phosphatidylglycerol(1-)  (cytoplasm)
   Genes: g26965

8. Phosphatidylserine decarboxylase
   phosphatidyl-L-serine(1-) + H+ → phosphatidylethanolamine + CO2  (mitochondrion)
   Genes: g8999
   Note: modified from TV version for hs NJ

9. phosphatidylethanolamine N-methyltransferase
   3 S-adenosyl-L-methionine + phosphatidylethanolamine → phosphatidylcholine + 3 S-adenosyl-L-homocysteine + 3 H+  (mitochondrion)
   Genes: g8830
   Note: for human Catalyzes three sequential methylation of phosphatidylethanolamine (PE) by AdoMet, thus producing phosphatidylcholine (PC). [Swiss-prot] NJ

10. phosphatidylethanolamine N-methyltransferase
   3 S-adenosyl-L-methionine + phosphatidylethanolamine → phosphatidylcholine + 3 H+ + 3 S-adenosyl-L-homocysteine  (endoplasmic reticulum)
   Genes: g8830
   Note: for human Catalyzes three sequential methylation of phosphatidylethanolamine (PE) by AdoMet, thus producing phosphatidylcholine (PC). [Swiss-Prot] NJ

11. glycerol-3-phosphate dehydrogenase (NAD), EC 1.1.1.8, 1.1.1.94
   NAD(1-) + sn-glycerol 3-phosphate(2-) ⇌ H+ + NADH(2-) + glycerone phosphate(2-)  (cytoplasm)
   Genes: g4455
   Note: NAD-specific; see also G3PD2

Genes: g16148, g26965, g2849, g2850, g2851, g2852, g2853, g2854, g2855, g2856, g2857, g9068, g8999, g1800, g1801, g8830, g1769, g4455, g30029

Subsystem: Glycerophospholipid metabolism